Pentose and glucuronate interconversions in Hydrogenobaculum sp. 3684
Subsystem of Path2Models BMID000000141827, a genome-scale metabolic model of Hydrogenobaculum sp. 3684. It holds 3 reactions and 3 genes.
The model assigns no subsystems; reactions are grouped by the KEGG pathway of their KEGG reaction, so a group may be only a fragment of its pathway. Arrows are two-way because the pipeline did not curate directions.

reaction | equation | compartment | EC | gene rule | PMID
D-Ribulose-5-phosphate 3-epimerase | 5-O-phosphonato-D-ribulose <=> D-xylulose 5-phosphate | intracellular | 5.1.3.1 | hyd:Hyd3684_0875 | 9847135
UTP:alpha-D-glucose-1-phosphate uridylyltransferase | UTP (3-) + D-glucopyranose 1-phosphate <=> diphosphate + uridine 5'-[3-D-glucopyranosyl diphosphate] | intracellular | 2.7.7.9 | hyd:Hyd3684_0602 | 9847135
UDP-glucose:NAD+ 6-oxidoreductase | uridine 5'-[3-D-glucopyranosyl diphosphate] + H2O + 2 adenosine 5'-{3-[1-(3-carbamoylpyridinio)-1,4-anhydro-D-ribitol-5-yl] diphosphate} <=> UDP-alpha-D-glucuronate + 2 adenosine 5'-{3-[1-(3-carbamoyl-1,4-dihydropyridin-1-yl)-1,4-anhydro-D-ribitol-5-yl] diphosphate} + 3 H(+) | intracellular | 1.1.1.22 | hyd:Hyd3684_0487 | 9847135

Genes: hyd:Hyd3684_0875, hyd:Hyd3684_0602, hyd:Hyd3684_0487